One subsystem of SRR9222308.asm1 (Gibbons-Lab/2021_microbiome_course_data), a genome-scale metabolic model of an organism or community that the file does not name: 12 reactions and 14 genes.
The model file names no subsystems; reactions are grouped by the subsystem or pathway that their identifiers have in BiGG, VMH, KEGG or MetaCyc, so a group may be only a fragment of its pathway.

1. ABG4t2
   4-aminobenzoate-glutamate [extracellular space] + H+ [extracellular space] => 4-aminobenzoate-glutamate [cytosol] + H+ [cytosol]
   Genes: k79_101_206 or k79_4_18

2. CAt6
   Calcium [cytosol] + Sodium [extracellular space] <=> Calcium [extracellular space] + Sodium [cytosol]
   Genes: k79_55_3

3. CELBt2
   Cellobiose [extracellular space] + H+ [extracellular space] => Cellobiose [cytosol] + H+ [cytosol]
   Genes: k79_85_44

4. 2-dehydro-3-deoxy-D-gluconate transport via proton symport, reversible
   2-Dehydro-3-deoxy-D-gluconate [extracellular space] + H+ [extracellular space] => 2-Dehydro-3-deoxy-D-gluconate [cytosol] + H+ [cytosol]
   Genes: k79_117_54

5. GALt2_3
   Beta D-Galactose [extracellular space] + H+ [extracellular space] => Beta D-Galactose [cytosol] + H+ [cytosol]
   Genes: k79_85_44

6. GLCAt2
   Alpha D-glucose [extracellular space] + H+ [extracellular space] => Alpha D-glucose [cytosol] + H+ [cytosol]
   Genes: k79_85_44

7. MALt3r
   H+ [extracellular space] + L-Malate [cytosol] => H+ [cytosol] + L-Malate [extracellular space]
   Genes: k79_106_20 or k79_37_11

8. NAt6
   H+ [extracellular space] + Sodium [extracellular space] => H+ [cytosol] + Sodium [cytosol]
   Genes: k79_101_169 or k79_94_32

9. D sorbitol transport in via proton symport
   H+ [extracellular space] + D-Sorbitol [extracellular space] => H+ [cytosol] + D-Sorbitol [cytosol]
   Genes: k79_83_56 or k79_85_44

10. XANt3
   Uracil [extracellular space] + Xanthine [extracellular space] => Uracil [cytosol] + Xanthine [cytosol]
   Genes: k79_55_8

11. Major Facilitator(MFS) TCDB:2.A.18.6.3
   L-Aspartate [extracellular space] + Sodium [extracellular space] => L-Aspartate [cytosol] + Sodium [cytosol]
   Genes: k79_67_57 or k79_94_23

12. Major Facilitator(MFS) TCDB:2.A.1.14.6
   Sodium [extracellular space] + Phosphate [extracellular space] => Sodium [cytosol] + Phosphate [cytosol]
   Genes: k79_38_33

Genes: k79_101_206, k79_4_18, k79_55_3, k79_85_44, k79_117_54, k79_106_20, k79_37_11, k79_101_169, k79_94_32, k79_83_56, k79_55_8, k79_67_57, k79_94_23, k79_38_33

Subsystem: Secondary transporters